# Sulfur relay system - Hydrogenophaga sp. YM1
KEGG pathway hyy04122
Organism: Hydrogenophaga sp. YM1 (Prokaryotes > Bacteria > Betaproteobacteria > Hydrogenophaga)
The steps and any description are KEGG's general ones. This genome's genes are matched to them by orthology.
Class: Genetic Information Processing > Folding, sorting and degradation

Interactions and regulation (reference wiring, genes placed by orthology):
- JNX00_14995 [iscS] activates JNX00_06795 [TST]/JNX00_08615 [TST].
- JNX00_14995 [iscS] activates JNX00_16625 [tusA].
- moaD binds moeB.
- moaD activates JNX00_10230 [MOCS2B].
- JNX00_14995 [iscS] activates moeB.

Genes:
- JNX00_14995: IscS subfamily cysteine desulfurase [K04487; EC 2.8.1.7]
- JNX00_06795: sulfurtransferase [K01011; EC 2.8.1.1, 2.8.1.2]
- JNX00_08615: sulfurtransferase [K01011; EC 2.8.1.1, 2.8.1.2]
- JNX00_16625: sulfurtransferase TusA family protein [K04085; EC 2.8.1.-]
- mnmA (JNX00_21600): (GenBank) tRNA 2-thiouridine(34) synthase MnmA [K00566; EC 2.8.1.13]
- JNX00_10230: molybdenum cofactor biosynthesis protein MoaE [K03635; EC 2.8.1.12]
- moaA (JNX00_09615): (GenBank) GTP 3',8-cyclase MoaA [K03639; EC 4.1.99.22]
- moaD (JNX00_10225): (GenBank) molybdopterin converting factor subunit 1 [K03636]
- moeB (JNX00_17380): (GenBank) molybdopterin-synthase adenylyltransferase MoeB [K21029; EC 2.7.7.80]
- moaC (JNX00_21970): (GenBank) cyclic pyranopterin monophosphate synthase MoaC [K03637; EC 4.6.1.17]
- mog (JNX00_15285): (GenBank) molybdopterin adenylyltransferase [K03831; EC 2.7.7.75]
- thiS (JNX00_05785): (GenBank) sulfur carrier protein ThiS [K03154]
